469378.5 (emmamglass/ProbioticsAndWomensHealth): Nicotinate and nicotinamide metabolism
Organism: Cryptobacterium curtum DSM 15641
13 reactions and 12 genes.
The model file names no subsystems; reactions are grouped by the subsystem or pathway that their identifiers have in BiGG, VMH, KEGG or MetaCyc, so a group may be only a fragment of its pathway.
Gene identifiers with a prefix, such as brn:D1F64_12075, appear to be sequence matches in KEGG and can belong to other species.

1. NAD diphosphatase (rxn38181_c), EC 3.6.1.22, 3.6.1.9
   H2O + NAD -> Nicotinamide ribonucleotide + AMP + 2 H+  (cytosol)
   Genes: brn:D1F64_12075

2. Atp:Nicotinamide-Nucleotide Adenylyltransferase, Nucleus (rxn35311_c), EC 2.7.7.1, 2.7.7.18
   ATP + Nicotinamide ribonucleotide <-> NAD + PPi  (cytosol)
   Genes: ccu:Ccur_05990 or mul:MUL_3692 or ccel:CCDG5_0474

3. Nicotinamide-D-ribonucleotide amidohydrolase (rxn01669_c), EC 3.5.1.42
   H2O + Nicotinamide ribonucleotide <-> NH3 + Nicotinate ribonucleotide  (cytosol)
   Genes: ccu:Ccur_07490

4. Deamino-NAD+ nucleotidohydrolase (rxn02154_c), EC 3.6.1.22, 3.6.1.9
   Deamido-NAD + H2O <-> Nicotinate ribonucleotide + AMP + 2 H+  (cytosol)
   Genes: brn:D1F64_12075

5. Atp:Nicotinamide-Nucleotide Adenylyltransferase, Nucleus (rxn35310_c), EC 2.7.7.1, 2.7.7.18
   ATP + Nicotinate ribonucleotide -> PPi + Deamido-NAD  (cytosol)
   Genes: ccu:Ccur_05990 or mul:MUL_3692 or ccel:CCDG5_0474

6. Nad(+) Synthase (Glutamine-Hydrolysing) (rxn33083_c), EC 6.3.5.1
   L-Glutamine + H2O + ATP + Deamido-NAD -> NAD + PPi + AMP + L-Glutamate + 2 H+  (cytosol)
   Genes: gpa:GPA_15790

7. Nicotinate Phosphoribosyltransferase (rxn31946_c), EC 2.4.2.11
   PPi + Nicotinate ribonucleotide <-> PRPP + Niacin  (cytosol)
   Genes: ccu:Ccur_09180

8. Nicotinate D-ribonucleoside:orthophosphate ribosyltransferase (rxn01647_c), EC 2.4.2.1
   Nicotinate D-ribonucleoside + Phosphate <-> Niacin + H+ + Ribose 1-phosphate  (cytosol)
   Genes: ccu:Ccur_08880

9. Nicotinamidase (rxn38280_c), EC 3.5.1.19, 3.5.1.4
   H2O + Nicotinamide <-> NH3 + Niacin  (cytosol)
   Genes: ccu:Ccur_08090

10. N-Ribosylnicotinamide:orthophosphate ribosyltransferase (rxn01646_c), EC 2.4.2.1
   N-Ribosylnicotinamide + Phosphate <-> Nicotinamide + H+ + Ribose 1-phosphate  (cytosol)
   Genes: ccu:Ccur_08880

11. Rxnbwi-19.X (rxn38696_c), EC 2.7.1.23
   ATP + NAD <-> NADP + ADP + H+  (cytosol)
   Genes: ccu:Ccur_09610

12. Quinolinate Synthase (rxn20661_c), EC 2.5.1.72
   Iminoaspartate + Glycerone-phosphate -> Quinolinate + 2 H2O + Phosphate + H+  (cytosol)
   Genes: saga:M5M_19155

13. N-ribosylnicotinamide ribohydrolase (rxn15165_c), EC 3.2.2.-, 3.2.2.1
   H2O + N-Ribosylnicotinamide -> beta-D-Ribofuranose + H+ + Nicotinamide  (cytosol)
   Genes: ccu:Ccur_04420

Genes: brn:D1F64_12075, gpa:GPA_15790, ccu:Ccur_05990, mul:MUL_3692, ccel:CCDG5_0474, ccu:Ccur_07490, ccu:Ccur_08880, ccu:Ccur_09180, ccu:Ccur_09610, ccu:Ccur_08090, saga:M5M_19155, ccu:Ccur_04420